TBhypo680 (joshamilton/Hamilton_acI_2017): Fructose and mannose metabolism
Organism: an organism or community that the file does not name
3 reactions and 4 genes.
The model file names no subsystems; reactions are grouped by the subsystem or pathway that their identifiers have in BiGG, VMH, KEGG or MetaCyc, so a group may be only a fragment of its pathway.

1. D-Fructose 1-phosphate D-glyceraldehyde-3-phosphate-lyase (rxn01870_c), EC 4.1.2.13
   D-fructose-1-phosphate <-> Glycerone-phosphate + D-Glyceraldehyde  (cytosol)
   Genes: TBhypo680_CDS_1502

2. D-Mannose 6-phosphate 1,6-phosphomutase (rxn01329_c), EC 5.4.2.8
   D-mannose-6-phosphate <-> D-Mannose1-phosphate  (cytosol)
   Genes: TBhypo680_CDS_1365 or TBhypo680_CDS_2401

3. GDP:D-mannose-1-phosphate guanylyltransferase (rxn00640_c), EC 2.7.7.22
   GDP + D-Mannose1-phosphate <-> GDP-mannose  (cytosol)
   Genes: TBhypo680_CDS_2523

Genes: TBhypo680_CDS_2523, TBhypo680_CDS_1502, TBhypo680_CDS_1365, TBhypo680_CDS_2401